dTDP-N-acetylviosamine biosynthesis in an organism or community that the file does not name
Subsystem of Cecum.out.p_ctg.gfa.seq.fa.len.circular.fa.152 (ParkinsonLab/ChickenGIT_modeling), a genome-scale metabolic model of an organism or community that the file does not name. It holds 5 reactions and 3 genes.

- Glucose-1-phosphate + TTP ⇌ PPi + dTDPglucose in the cytosol. dTTP:alpha-D-glucose-1-phosphate thymidylyltransferase (EC 2.7.7.24), encoded by Cecum_out_p_ctg_gfa_seq_fa_len_circular__1398360_1397509. KEGG R02328; MetaNetX MNXR99846.
- dTDPglucose → H2O + dTDP-4-oxo-6-deoxy-D-glucose in the cytosol. dTDPglucose 4,6-hydro-lyase (EC 4.2.1.46), encoded by Cecum_out_p_ctg_gfa_seq_fa_len_circular__1397488_1396508. KEGG R06513; MetaNetX MNXR104761.
- H+ + CoA + 2-Oxoglutarate + dTDP-4-acetamido-4,6-dideoxy-D-glucose ⇌ Acetyl-CoA + L-Glutamate + dTDP-4-oxo-6-deoxy-D-glucose in the cytosol. dTDP-4-acetamido-4,6-dideoxy-D-glucose:2-oxoglutarate aminotransferase (EC 2.6.1.33), encoded by Cecum_out_p_ctg_gfa_seq_fa_len_circular__1400645_1399548. KEGG R02772; MetaNetX MNXR107717.
- 2-Oxoglutarate + dTDP-4-amino-4,6-dideoxy-D-glucose ⇌ L-Glutamate + dTDP-4-oxo-6-deoxy-D-glucose in the cytosol. dTDP-4-amino-4,6-dideoxy-D-glucose:2-oxoglutarate aminotransferase (EC 2.6.1.33), encoded by Cecum_out_p_ctg_gfa_seq_fa_len_circular__1400645_1399548. KEGG R02773; MetaNetX MNXR107718.
- 2-Oxoglutarate + dTDP-4-amino-4,6-dideoxy-D-galactose ⇌ L-Glutamate + dTDP-4-oxo-6-deoxy-D-glucose in the cytosol. dTDP-4-amino-4,6-dideoxy-D-galactose:2-oxoglutarate aminotransferase (EC 2.6.1.33), encoded by Cecum_out_p_ctg_gfa_seq_fa_len_circular__1400645_1399548. KEGG R04438; MetaNetX MNXR104758.